One subsystem of Model Exported from COBRA Toolbox (emilpaulitz/PCM), a genome-scale metabolic model of an organism or community that the file does not name: 4 reactions.

- H2O, water + Adenosine 5-triphosphate + Glutamine + Deamino-NAD+ => Adenosine 5-monophosphate + Diphosphate, Pyrophosphate + Glutamate + H+, proton + NAD+ in the chloroplast. deamido-NAD+:L-glutamine amido-ligase (AMP-forming), no gene assigned. Evidence and GPR from Uniprot or BRENDA
- H2O, water + H+, proton + Nicotinamide => Nicotinate + Ammonia in the chloroplast. nicotinamide amidohydrolase, no gene assigned. Evidence and GPR from Uniprot or BRENDA
- H2O, water + Adenosine 5-triphosphate + Nicotinate + 5-Phosphoribosyl 1-pyrophosphate => Adenosine 5-diphosphate + Orthophosphate + Diphosphate, Pyrophosphate + H+, proton + Nicotinic acid ribonucleotide in the chloroplast. 5-phospho-alpha-D-ribose 1-diphosphate:nicotinate ligase (ADP, diphosphate-forming), no gene assigned. Evidence and GPR from Uniprot or BRENDA
- Adenosine 5-triphosphate + H+, proton + Nicotinic acid ribonucleotide => Diphosphate, Pyrophosphate + Deamino-NAD+ in the chloroplast. ATP:nicotinamide-nucleotide adenylyltransferase, no gene assigned. Evidence and GPR from Uniprot or BRENDA

Subsystem: MetaCyc:NAD salvage pathway V (PNC V cycle)